AGORA2 Moraxella catarrhalis 7169: Pentose and glucuronate interconversions
Organism: Moraxella catarrhalis 7169
6 reactions and 8 genes.
Reactions are grouped by the subsystem they have in other AGORA2 strains.

- D-ribulose 5-phosphate(2-) <=> D-Arabinose 5-phosphate in the cytoplasm. arabinose-5-phosphate isomerase (EC 5.3.1.13), encoded by E9G_RS05705.
- D-ribose <=> D-ribulose in the cytoplasm. D ribose aldose ketose isomerase, encoded by E9G_RS08160.
- gamma-D-Galactonolactone + Water <=> D-Galactonate + proton in the cytoplasm. D-Galactono-1,4-lactone hydroxyacylhydrolase, encoded by WP_003657021.1.
- L-Ribulose 5-phosphate <=> L-Xylulose 5-phosphate in the cytoplasm. L-ribulose-5-phosphate 3-epimerase, encoded by 857581.3.1394_38.peg.
- Water + 2 Nicotinamide adenine dinucleotide + UDPglucose <=> 3 proton + 2 Nicotinamide adenine dinucleotide - reduced + UDP-D-glucuronate in the cytoplasm. UDPglucoseNAD+ oxidoreductase (EC 1.1.1.22), encoded by E9G_RS08500 or WP_003660429.1.
- aldehydo-D-xylose <=> D-xylulose in the cytoplasm. xylose isomerase (EC 5.3.1.5), encoded by E9G_RS08495 or WP_003660428.1.

Genes: E9G_RS05705, E9G_RS08160, WP_003657021.1, 857581.3.1394_38.peg, E9G_RS08500, WP_003660429.1, E9G_RS08495, WP_003660428.1